Organism: Bos taurus
Category: Metabolite Pathway / Metabolic
Propagated by homology from SMP0041287

## Reactions
1. NADH + Dihydroxyacetone phosphate + Hydrogen Ion => NAD + Glycerol 3-phosphate; catalyst: Glycerol-3-phosphate dehydrogenase [NAD(+)], cytoplasmic (GPD1)
2. Isoheneicosanoyl-CoA + Glycerol 3-phosphate => Coenzyme A + LPA(i-21:0/0:0); catalyst: Dihydroxyacetone phosphate acyltransferase (GNPAT)
3. Transport: LPA(i-21:0/0:0) [Mitochondrial Outer Membrane] => LPA(i-21:0/0:0) [Endoplasmic Reticulum Membrane]
4. LPA(i-21:0/0:0) + Isotridecanoyl-CoA => Coenzyme A + PA(i-21:0/i-13:0); catalyst: 1-acyl-sn-glycerol-3-phosphate acyltransferase alpha (AGPAT1)
5. PA(i-21:0/i-13:0) + Water => DG(i-21:0/i-13:0/0:0) + Phosphate; catalyst: Lipin 1 (LPIN1)
6. Isotetracosanoyl-CoA + DG(i-21:0/i-13:0/0:0) => Coenzyme A + TG(i-21:0/i-13:0/i-24:0); catalyst: Diacylglycerol O-acyltransferase 1 (DGAT1)

## Linked pathways
Glycolysis via Dihydroxyacetone phosphate

## Proteins
Glycerol-3-phosphate dehydrogenase [NAD(+)], cytoplasmic (GPD1, Q5EA88); Dihydroxyacetone phosphate acyltransferase (GNPAT, A4IF87); Lipin 1 (LPIN1, E1BPE8); Diacylglycerol O-acyltransferase 1 (DGAT1, Q8MK44); 1-acyl-sn-glycerol-3-phosphate acyltransferase alpha (AGPAT1, Q95JH2)

## Metabolites
Coenzyme A; DG(i-21:0/i-13:0/0:0); Dihydroxyacetone phosphate; Glycerol 3-phosphate; Hydrogen Ion; Isoheneicosanoyl-CoA; Isotetracosanoyl-CoA; Isotridecanoyl-CoA; LPA(i-21:0/0:0); NAD; NADH; PA(i-21:0/i-13:0); Phosphate; TG(i-21:0/i-13:0/i-24:0); Water

## Summary
A triglyceride (TG, triacylglycerol, TAG, or triacylglyceride) is an ester derived from glycerol and three fatty acids. Triglycerides are the main constituents of body fat in humans and other animals, as well as vegetable fat. They are also present in the blood to enable the bidirectional transference of adipose fat and blood glucose from the liver, and are a major component of human skin oils (Wikipedia). De novo biosynthesis of triglycerides is also known as the phosphatidic acid pathway, and it is mainly associated with the liver and adipose tissue. All membrane-localized enzymes are coloured dark green in the image. First, dihydroxyacetone phosphate (or glycerone phosphate) from glycolysis is used by the cytosolic enzyme glycerol-3-phosphate dehydrogenase [NAD(+)] to synthesize sn-glycerol 3-phosphate. Second, the mitochondrial outer membrane enzyme glycerol-3-phosphate acyltransferase esterifies an acyl-group to the sn-1 position of sn-glycerol 3-phosphate to form 1-acyl-sn-glycerol 3-phosphate (lysophosphatidic acid or LPA). The next three steps are localized to the endoplasmic reticulum membrane. The enzyme 1-acyl-sn-glycerol-3-phosphate acyltransferase converts LPA into phosphatidic acid (1,2-diacyl-sn-glycerol 3-phosphate) by esterifying an acyl-group to the sn-2 position of the glycerol backbone. Next, magnesium-dependent phosphatidate phosphatase catalyzes the conversion of phosphatidic acid into diacylglycerol. Last, the enzyme diacylglycerol O-acyltransferase synthesizes triacylglycerol from diacylglycerol and a fatty acyl-CoA.

## References
PMID 8944226, PMID 16305752, PMID 11860120, PMID 19393038, PMID 11827942, PMID 12077321

Pathway: De Novo Triacylglycerol Biosynthesis TG(i-21:0/i-13:0/i-24:0) (SMP0111437, PW112480)